LPL_AU3 (Devlin-Moyer/macaw): map00623
Organism: Lactiplantibacillus plantarum WCFS1
4 reactions and 3 genes.

1. Benzyl alcohol dehydrogenase, EC 1.1.1.1, 1.1.1.21, 1.1.1.90
   Benzyl alcohol + Nicotinamide adenine dinucleotide <-> H+ + Nicotinamide adenine dinucleotide - reduced + Benzaldehyde  (cytosol)
   Genes: lp_3545

2. Benzaldehyde dehydrogenase, EC 1.2.1.28, 1.2.1.29
   Benzaldehyde + H2O + Nicotinamide adenine dinucleotide <-> Nicotinamide adenine dinucleotide - reduced + 2 H+ + Benzoate  (cytosol)
   Genes: lp_3092

3. 3-hydroxyisobutyrate dehydrogenase, EC 1.1.1.35
   Nicotinamide adenine dinucleotide + 3-Hydroxy-2-methylpropanoate -> (S)-Methylmalonate semialdehyde + H+ + Nicotinamide adenine dinucleotide - reduced  (cytosol)
   Genes: lp_2548

4. 4-hydroxybenzaldehyde dehydrogenase, EC 1.2.1.28, 1.2.1.64
   H2O + 4-Hydroxybenzaldehyde + Nicotinamide adenine dinucleotide <-> 4-Hydroxybenzoate + 2 H+ + Nicotinamide adenine dinucleotide - reduced  (cytosol)
   Genes: lp_3092

Genes: lp_3545, lp_3092, lp_2548